One subsystem of R_gnavus (DriesClose/Validation-PaRMMoSaHN), a genome-scale metabolic model of an organism or community that the file does not name: 13 reactions and 8 genes.

reaction | equation | compartment | EC | gene rule | PMID
CTP: 2-C-Methyl-D-erythritol 4-phosphate cytidylyltransferase | CTP + 2-C-methyl-D-erythritol4-phosphate ⇌ PPi + 4--cytidine5-diphospho-2-C-methyl-D-erythritol | cytosol | 2.7.7.60 | BPNJPA_13285 | -
ATP:4-(Cytidine 5'-diphospho)-2-C-methyl-D-erythritol 2-phosphotransferase | ATP + 4--cytidine5-diphospho-2-C-methyl-D-erythritol → H+ + ADP + 2-phospho-4--cytidine5-diphospho-2-C-methyl-D-erythritol | cytosol | 2.7.1.148 | BPNJPA_02220 | -
2-Phospho-4-(cytidine 5'-diphospho)-2-C-methyl-D-erythritol CMP-lyase (cyclizing) | 2-phospho-4--cytidine5-diphospho-2-C-methyl-D-erythritol → CMP + 2-C-methyl-D-erythritol2-4-cyclodiphosphate | cytosol | 4.6.1.12 | BPNJPA_09455 | -
2C-methyl-D-erythritol 2,4 cyclodiphosphate dehydratase | H+ + NADH + 2-C-methyl-D-erythritol2-4-cyclodiphosphate → H2O + NAD + 1-Hydroxy-2-methyl-2-butenyl 4-diphosphate | cytosol | 1.17.7.3 | BPNJPA_09590 | -
isopentenyl-diphosphate:NAD(P)+ oxidoreductase | H+ + NADPH + 1-Hydroxy-2-methyl-2-butenyl 4-diphosphate → H2O + NADP + Isopentenyldiphosphate | cytosol | 1.17.7.4, 1.17.1.2 | BPNJPA_07155 | -
Isopentenyl-diphosphate delta3-delta2-isomerase | Isopentenyldiphosphate ⇌ DMAPP | cytosol | 5.3.3.2 | - | -
1-hydroxy-2-methyl-2-(E)-butenyl 4-diphosphate reductase (dmpp) | H2O + NAD + DMAPP → H+ + NADH + 1-Hydroxy-2-methyl-2-butenyl 4-diphosphate | cytosol | 1.17.7.4, 1.17.1.2 | BPNJPA_07155 | -
dimethyallyl diphosphate:NADP+ oxidoreductase | H+ + NADPH + 1-Hydroxy-2-methyl-2-butenyl 4-diphosphate → H2O + NADP + DMAPP | cytosol | 1.17.7.4, 1.17.1.2 | BPNJPA_07155 | -
isopentenyl-diphosphate:NAD+ oxidoreductase | H+ + NADH + 1-Hydroxy-2-methyl-2-butenyl 4-diphosphate → H2O + NAD + Isopentenyldiphosphate | cytosol | 1.17.7.4, 1.17.1.2 | BPNJPA_07155 | -
(E)-4-hydroxy-3-methylbut-2-enyl-diphosphate synthase | 2 H+ + 2-C-methyl-D-erythritol2-4-cyclodiphosphate + 2 Reducedferredoxin → H2O + 1-Hydroxy-2-methyl-2-butenyl 4-diphosphate + 2 Oxidizedferredoxin | cytosol | 1.17.7.3 | BPNJPA_09590 | -
1-Deoxy-D-xylulose-5-phosphate pyruvate-lyase (carboxylating) | H+ + Pyruvate + Glyceraldehyde3-phosphate → CO2 + 1-deoxy-D-xylulose5-phosphate | cytosol | 2.2.1.7, 4.1.3.37 | BPNJPA_06715 or BPNJPA_15530 | -
1-Deoxy-D-xylulose-5-phosphate isomeroreductase | NADP + 2-C-methyl-D-erythritol4-phosphate ⇌ H+ + NADPH + 1-deoxy-D-xylulose5-phosphate | cytosol | 1.1.1.267 | BPNJPA_10630 | -
Isopentenyl phosphate isomerase | Isopentenyl phosphate ⇌ DMAP | cytosol | 5.3.3.2 | - | -

Subsystem: methylerythritol phosphate pathway I